ModelinRefCondition_peptido_syn (SystemsBioinformatics/cbmpy): Transport, Outer Membrane Porin
Organism: an organism or community that the file does not name
44 reactions.
The model file names no subsystems; reactions are grouped by the subsystem or pathway that their identifiers have in BiGG, VMH, KEGG or MetaCyc, so a group may be only a fragment of its pathway.

1. calcium (Ca+2) transport via diffusion (extracellular to periplasm), EC 3.6.3.8
   Calcium [extracellular space] ⇌ Calcium [periplasm]

2. L-glutamate transport via diffusion (extracellular to periplasm)
   L-Glutamate [extracellular space] ⇌ L-Glutamate [periplasm]

3. Glycine transport via diffusion (extracellular to periplasm)
   Glycine [extracellular space] ⇌ Glycine [periplasm]

4. L-glutamine transport via diffusion (extracellular to periplasm)
   L-Glutamine [extracellular space] ⇌ L-Glutamine [periplasm]

5. iron (II) transport via diffusion (extracellular to periplasm)
   Fe2+ [extracellular space] ⇌ Fe2+ [periplasm]

6. molybdate transport via diffusion (extracellular to periplasm)
   Molybdate [extracellular space] ⇌ Molybdate [periplasm]

7. H2O transport via diffusion (extracellular to periplasm)
   H2O [extracellular space] ⇌ H2O [periplasm]

8. proton transport via diffusion (extracellular to periplasm)
   H+ [extracellular space] ⇌ H+ [periplasm]

9. Malate transport via diffusion (extracellular to periplasm)
   L-Malate [extracellular space] ⇌ L-Malate [periplasm]

10. pyruvate transport via diffusion (extracellular to periplasm)
   Pyruvate [extracellular space] ⇌ Pyruvate [periplasm]

11. alpha-ketoglutarate transport via diffusion (extracellular to periplasm)
   2-Oxoglutarate [extracellular space] ⇌ 2-Oxoglutarate [periplasm]

12. hydrogen transport
   H2 [extracellular space] ⇌ H2 [periplasm]

13. sucrose transport transport via diffusion (extracellular to periplasm)
   Sucrose [extracellular space] ⇌ Sucrose [periplasm]

14. glucose transport via diffusion (extracellular to periplasm)
   D-Glucose [extracellular space] ⇌ D-Glucose [periplasm]

15. L-leucine transport via diffusion (extracellular to periplasm)
   L-Leucine [extracellular space] ⇌ L-Leucine [periplasm]

16. copper (Cu+2) transport via diffusion (extracellular to periplasm)
   Cu2+ [extracellular space] ⇌ Cu2+ [periplasm]

17. L-alanine transport via diffusion (extracellular to periplasm)
   L-Alanine [extracellular space] ⇌ L-Alanine [periplasm]

18. ammonia transport via diffusion (extracellular to periplasm)
   Ammonium [extracellular space] ⇌ Ammonium [periplasm]

19. L-arginine transport via diffusion (extracellular to periplasm)
   L-Arginine [extracellular space] ⇌ L-Arginine [periplasm]

20. sulfate transport via diffusion (extracellular to periplasm)
   Sulfate [extracellular space] ⇌ Sulfate [periplasm]

21. spermidine transport via diffusion (extracellular to periplasm)
   Spermidine [extracellular space] ⇌ Spermidine [periplasm]

22. L-proline transport via diffusion (extracellular to periplasm)
   L-Proline [extracellular space] ⇌ L-Proline [periplasm]

23. putrescine transport via diffusion (extracellular to periplasm)
   Putrescine [extracellular space] ⇌ Putrescine [periplasm]

24. Ethanol transport via diffusion (extracellular to periplasm)
   Ethanol [extracellular space] ⇌ Ethanol [periplasm]

25. L-histidine transport via diffusion (extracellular to periplasm)
   L-Histidine [extracellular space] ⇌ L-Histidine [periplasm]

26. oxygen transport via diffusion (extracellular to periplasm)
   O2 [extracellular space] ⇌ O2 [periplasm]

27. iron (III) transport via diffusion (extracellular to periplasm)
   Fe3+ [extracellular space] ⇌ Fe3+ [periplasm]

28. acetate transport via diffusion (extracellular to periplasm)
   Acetate [extracellular space] ⇌ Acetate [periplasm]

29. Manganese (Mn+2) transport via diffusion (extracellular to periplasm)
   Mn2+ [extracellular space] ⇌ Mn2+ [periplasm]

30. sodium transport via diffusion (extracellular to periplasm)
   Sodium [extracellular space] ⇌ Sodium [periplasm]

31. L-lysine transport via diffusion (extracellular to periplasm)
   L-Lysine [extracellular space] ⇌ L-Lysine [periplasm]

32. Urea transport via diffusion (extracellular to periplasm)
   Urea [extracellular space] ⇌ Urea [periplasm]

33. nitrate transport via diffusion (extracellular to periplasm)
   Nitrate [extracellular space] ⇌ Nitrate [periplasm]

34. fumarate transport via diffusion (extracellular to periplasm)
   Fumarate [extracellular space] ⇌ Fumarate [periplasm]

35. D-fructose transport via diffusion (extracellular to periplasm)
   D-Fructose [extracellular space] ⇌ D-Fructose [periplasm]

36. cobalt (Co+2) transport via diffusion (extracellular to periplasm)
   Co2+ [extracellular space] ⇌ Co2+ [periplasm]

37. succinate transport via diffusion (extracellular to periplasm)
   Succinate [extracellular space] ⇌ Succinate [periplasm]

38. Cyanate transport via diffusion (extracellular to periplasm)
   Cyanate [extracellular space] ⇌ Cyanate [periplasm]

39. phosphate transport via diffusion (extracellular to periplasm)
   Phosphate [extracellular space] ⇌ Phosphate [periplasm]

40. citrate transport via diffusion (extracellular to periplasm)
   Citrate [extracellular space] ⇌ Citrate [periplasm]

41. L-serine transport via diffusion (extracellular to periplasm)
   L-Serine [extracellular space] ⇌ L-Serine [periplasm]

42. CO2 transport via diffusion (extracellular to periplasm)
   CO2 [extracellular space] ⇌ CO2 [periplasm]

43. zinc (Zn+2) transport via diffusion (extracellular to periplasm)
   Zinc [extracellular space] ⇌ Zinc [periplasm]

44. magnesium (Mg+2) transport via diffusion (extracellular to periplasm)
   magnesium [extracellular space] ⇌ magnesium [periplasm]